# Metabolic pathways - Bacillus carboniphilus (part 4 of 5)
KEGG pathway bcao01100
Organism: Bacillus carboniphilus (Prokaryotes > Bacteria > Bacilli > Bacillus)
Derived from the reference map by orthology, which does not show that the pathway is active here.

## Further reactions
- 2-Oxo-3-hydroxy-4-phosphobutanoate <=> O-Phospho-4-hydroxy-L-threonine. O-Phospho-4-hydroxy-L-threonine + 2-Oxoglutarate <=> 2-Oxo-3-hydroxy-4-phosphobutanoate + L-Glutamate (R05085, EC 2.6.1.52). Catalysed by phosphoserine aminotransferase: serC.
- Adenosine <=> Inosine. Adenosine + H2O <=> Inosine + Ammonia (R01560, EC 3.5.4.4). Catalysed by purine-nucleoside/S-methyl-5'-thioadenosine phosphorylase / adenosine deaminase: pgeF.
- Inosine <=> Hypoxanthine. Inosine + Orthophosphate <=> Hypoxanthine + alpha-D-Ribose 1-phosphate (R01863, EC 2.4.2.1). Catalysed by purine-nucleoside phosphorylase: LC087_06690; purine-nucleoside phosphorylase: deoD; purine-nucleoside/S-methyl-5'-thioadenosine phosphorylase / adenosine deaminase: pgeF.
- Thiamin monophosphate <=> Thiamine. Thiamin monophosphate + H2O <=> Thiamine + Orthophosphate (R02135, EC 3.1.3.100). Catalysed by ribosome biogenesis GTPase / thiamine phosphate phosphatase: rsgA (LC087_05310), rsgA (LC087_13020).
- Thiamine <=> Thiamin diphosphate. ATP + Thiamine <=> AMP + Thiamin diphosphate (R00619, EC 2.7.6.2). Catalysed by thiamine pyrophosphokinase: LC087_05295.
- UDP-N-acetyl-alpha-D-glucosamine <=> UDP-2-acetamido-4-dehydro-2,6-dideoxyglucose. UDP-N-acetyl-alpha-D-glucosamine <=> UDP-2-acetamido-4-dehydro-2,6-dideoxyglucose + H2O (R10266, EC 4.2.1.135). Catalysed by UDP-N-acetylglucosamine 4,6-dehydratase: LC087_11850.
- 2-trans,6-trans-Farnesal <=> Farnesoic acid. 2-trans,6-trans-Farnesal + NAD+ + H2O <=> Farnesoic acid + NADH + H+ (R08146, EC 1.2.1.3). Catalysed by aldehyde dehydrogenase (NAD+): LC087_10120.
- N-Formimino-L-glutamate <=> L-Glutamate. N-Formimino-L-glutamate + H2O <=> L-Glutamate + Formamide (R02285, EC 3.5.3.8). Catalysed by formiminoglutamase: hutG (LC087_17495).
- 7,8-Dihydroneopterin 3'-triphosphate <=> 6-Pyruvoyltetrahydropterin. 7,8-Dihydroneopterin 3'-triphosphate <=> 6-Pyruvoyltetrahydropterin + Triphosphate (R04286, EC 4.2.3.12). Catalysed by 6-pyruvoyltetrahydropterin/6-carboxytetrahydropterin synthase: queD.
- N-Acetyl-D-mannosamine 6-phosphate <=> N-Acetylneuraminate 9-phosphate. N-Acetylneuraminate 9-phosphate + Orthophosphate <=> N-Acetyl-D-mannosamine 6-phosphate + Phosphoenolpyruvate + H2O (R04435, EC 2.5.1.56). Catalysed by N-acetylneuraminate synthase: LC087_11900.
- (2R)-3-Sulfolactate <=> 3-Sulfopyruvate. (2R)-3-Sulfolactate + NAD+ <=> 3-Sulfopyruvate + NADH + H+ (R07136, EC 1.1.1.37). Catalysed by malate dehydrogenase: mdh.
- Homogentisate <=> 4-Maleylacetoacetate. Homogentisate + Oxygen <=> 4-Maleylacetoacetate (R02519, EC 1.13.11.5). Catalysed by homogentisate 1,2-dioxygenase: LC087_02390.
- Propanoyl-CoA <=> Propenoyl-CoA. Electron-transferring flavoprotein + Propanoyl-CoA <=> Reduced electron-transferring flavoprotein + Propenoyl-CoA (R04432, EC 1.3.8.1). Catalysed by butyryl-CoA dehydrogenase: LC087_12600.
- Pantothenate <=> D-4'-Phosphopantothenate. ATP + Pantothenate <=> ADP + D-4'-Phosphopantothenate (R03018, EC 2.7.1.33). Catalysed by type III pantothenate kinase: LC087_14150.
- N-Acylsphingosine <=> Sphingosine. N-Acylsphingosine + H2O <=> Fatty acid + Sphingosine (R01494, EC 3.5.1.23). Catalysed by neutral ceramidase: LC087_01915.
- Acetyl-CoA + Malonyl-[acyl-carrier protein] <=> Acetoacetyl-[acp]. Acetyl-CoA + Malonyl-[acyl-carrier protein] <=> Acetoacetyl-[acp] + CoA + CO2 (R10707, EC 2.3.1.180). Catalysed by 3-oxoacyl-[acyl-carrier-protein] synthase III: LC087_01540.
- L-Serine <=> Pyruvate. L-Serine <=> Pyruvate + Ammonia (R00220, EC 4.3.1.17). Catalysed by L-serine dehydratase: sdaAA (LC087_05265), sdaAB (LC087_05270).
- 3-Aminopropanal <=> beta-Alanine. 3-Aminopropanal + NAD+ + H2O <=> beta-Alanine + NADH + H+ (R00904, EC 1.2.1.3). Catalysed by aldehyde dehydrogenase (NAD+): LC087_10120.
- L-Histidine <=> Hercynine. L-Histidine + 3 S-Adenosyl-L-methionine + H+ <=> Hercynine + 3 S-Adenosyl-L-homocysteine (R01169, EC 2.1.1.44). Catalysed by L-histidine Nalpha-methyltransferase: egtD (LC087_18025).
- Decaprenol phosphate + UDP-N-acetyl-D-glucosamine <=> GlcNAc-pyrophosphoryldecaprenol. UDP-N-acetyl-D-glucosamine + Decaprenol phosphate <=> UMP + GlcNAc-pyrophosphoryldecaprenol (R12075, EC 2.7.8.35). Catalysed by UDP-GlcNAc:undecaprenyl-phosphate/decaprenyl-phosphate GlcNAc-1-phosphate transferase: LC087_11475, LC087_11695.
- S-Adenosyl-L-methionine <=> S-Adenosyl-L-homocysteine. S-Adenosyl-L-methionine + DNA cytosine <=> S-Adenosyl-L-homocysteine + 5-Methylcytosine in DNA (R04858, EC 2.1.1.37). Catalysed by DNA (cytosine-5)-methyltransferase 1: LC087_13510, LC087_13515, LC087_18985.
- N4-Acetylaminobutanal <=> 4-Acetamidobutanoate. N4-Acetylaminobutanal + NAD+ + H2O <=> 4-Acetamidobutanoate + NADH + H+ (R05050, EC 1.2.1.3). Catalysed by aldehyde dehydrogenase (NAD+): LC087_10120.
- L-Glutamate <=> L-Glutamyl 5-phosphate. ATP + L-Glutamate <=> ADP + L-Glutamyl 5-phosphate (R00239, EC 2.7.2.11). Catalysed by glutamate 5-kinase: proB (LC087_15285).
- (R)-2-Methylmalate <=> 2-Methylmaleate. (R)-2-Methylmalate <=> 2-Methylmaleate + H2O (R03896, EC 4.2.1.35). Catalysed by 3-isopropylmalate/(R)-2-methylmalate dehydratase small subunit: leuD (LC087_08475).
- 2-Methylmaleate <=> D-erythro-3-Methylmalate. 2-Methylmaleate + H2O <=> D-erythro-3-Methylmalate (R03898, EC 4.2.1.35). Catalysed by 3-isopropylmalate/(R)-2-methylmalate dehydratase small subunit: leuD.
- D-erythro-3-Methylmalate <=> 2-Oxobutanoate. 2-Oxobutanoate + CO2 + NADH + H+ <=> D-erythro-3-Methylmalate + NAD+ (R00994, EC 1.1.1.85). Catalysed by 3-isopropylmalate dehydrogenase: leuB (LC087_08485).
- UDP-alpha-D-galactose <=> UDP-glucose. UDP-glucose <=> UDP-alpha-D-galactose (R00291, EC 5.1.3.2). Catalysed by UDP-glucose 4-epimerase: galE (LC087_11645), galE (LC087_13005).
- 1-Acyl-sn-glycerol 3-phosphate <=> Phosphatidate. Phosphatidate + CoA <=> 1-Acyl-sn-glycerol 3-phosphate + Acyl-CoA (R02241, EC 2.3.1.51). Catalysed by 1-acyl-sn-glycerol-3-phosphate acyltransferase: LC087_05890, LC087_06375.
- [Lipoyl-carrier protein E2]-N6-octanoyl-L-lysine <=> Enzyme N6-(dihydrolipoyl)lysine. [Lipoyl-carrier protein E2]-N6-octanoyl-L-lysine + [Fe-S] cluster scaffold protein carrying a [4Fe-4S]2+ cluster + 2 S-Adenosyl-L-methionine + 2 Reduced [2Fe-2S] ferredoxin + 8 H+ <=> Enzyme N6-(dihydrolipoyl)lysine + [Fe-S] cluster scaffold protein + 2 Hydrogen sulfide + 4 Fe2+ + 2 L-Methionine + 2 5'-Deoxyadenosine + 2 Oxidized [2Fe-2S] ferredoxin (R12423, EC 2.8.1.8). Catalysed by lipoyl synthase: lipA.
- 2,5-Dioxopentanoate <=> 2-Oxoglutarate. 2,5-Dioxopentanoate + NADP+ + H2O <=> 2-Oxoglutarate + NADPH + H+ (R00264, EC 1.2.1.3). Catalysed by aldehyde dehydrogenase (NAD+): LC087_10120.
- alpha-Isopropylmalate <=> 2-Isopropylmaleate + H2O (R03968, EC 4.2.1.33). Catalysed by 3-isopropylmalate/(R)-2-methylmalate dehydratase small subunit: leuD.
- (2R,3S)-3-Isopropylmalate <=> 2-Isopropylmaleate + H2O (R04001, EC 4.2.1.33). Catalysed by 3-isopropylmalate/(R)-2-methylmalate dehydratase small subunit: leuD.
- (2R,3S)-3-Isopropylmalate <=> (2S)-2-Isopropyl-3-oxosuccinate. (2R,3S)-3-Isopropylmalate + NAD+ <=> (2S)-2-Isopropyl-3-oxosuccinate + NADH + H+ (R04426, EC 1.1.1.85). Catalysed by 3-isopropylmalate dehydrogenase: leuB.
- Phosphatidate <=> CDP-diacylglycerol. CTP + Phosphatidate <=> Diphosphate + CDP-diacylglycerol (R01799, EC 2.7.7.41). Catalysed by phosphatidate cytidylyltransferase: LC087_04940.
- Fe-coproporphyrin III <=> Heme. Fe-coproporphyrin III + 2 S-Adenosyl-L-methionine <=> Heme + 2 CO2 + 2 5'-Deoxyadenosine + 2 L-Methionine (R12002, EC 1.3.98.6). Catalysed by AdoMet-dependent heme synthase: LC087_16910.
- L-Ornithine <=> D-Ornithine (R00672, EC 5.1.1.10). Catalysed by amino-acid racemase: LC087_16600.
- L-Arogenate <=> L-Phenylalanine. L-Arogenate <=> L-Phenylalanine + H2O + CO2 (R00691, EC 4.2.1.51). Catalysed by prephenate dehydratase: pheA.
- O-Acetyl-L-serine + Hydrogen sulfide <=> L-Cysteine. O-Acetyl-L-serine + Hydrogen sulfide <=> L-Cysteine + Acetate (R00897, EC 2.5.1.47). Catalysed by cysteine synthase: cysK (LC087_09205).
- Nitrite <=> Ammonia. Ammonia + 2 H2O + 6 Oxidized ferredoxin <=> Nitrite + 6 Reduced ferredoxin + 6 H+ (R00790, EC 1.7.7.1). Catalysed by ferredoxin-nitrite reductase: LC087_05395.
- Starch <=> D-Glucose 1-phosphate. Starch + Orthophosphate <=> Amylose + D-Glucose 1-phosphate (R02111, EC 2.4.1.1). Catalysed by pullulanase: pulA (LC087_09190).
- Hexadecanoic acid <=> Palmitoyl-CoA. ATP + Hexadecanoic acid + CoA <=> AMP + Palmitoyl-CoA + Diphosphate (R01280, EC 6.2.1.3). Catalysed by long-chain-fatty-acid---CoA ligase: LC087_01075, LC087_02955, LC087_08630, LC087_08635.
- Ubiquinone + NADH + H+ => Ubiquinol + NAD+. Ubiquinone + NADH + H+ + 4 H+ <=> Ubiquinol + NAD+ + 4 H+ (R11945, EC 7.1.1.2). Catalysed by NADH-quinone oxidoreductase subunit A: LC087_12210; NADH-quinone oxidoreductase subunit B: LC087_12205; NADH-quinone oxidoreductase subunit D: LC087_12190; NADH-quinone oxidoreductase subunit H: nuoH (LC087_12185); NADH-quinone oxidoreductase subunit I: nuoI (LC087_12180); NADH-quinone oxidoreductase subunit J: LC087_12175; NADH-quinone oxidoreductase subunit K: nuoK (LC087_12170); NADH-quinone oxidoreductase subunit L: nuoL (LC087_12165); NADH-quinone oxidoreductase subunit M: LC087_12160; NADH-quinone oxidoreductase subunit N: LC087_12155.
- D-Ribose 5-phosphate <=> 5-Phospho-alpha-D-ribose 1-diphosphate. ATP + D-Ribose 5-phosphate <=> AMP + 5-Phospho-alpha-D-ribose 1-diphosphate (R01049, EC 2.7.6.1). Catalysed by ribose-phosphate pyrophosphokinase: LC087_14030.
- D-Ribose 5-phosphate + D-Glyceraldehyde 3-phosphate + L-Glutamine <=> Pyridoxal phosphate. D-Ribose 5-phosphate + D-Glyceraldehyde 3-phosphate + L-Glutamine <=> Pyridoxal phosphate + L-Glutamate + 3 H2O + Orthophosphate (R10089, EC 4.3.3.6). Catalysed by pyridoxal 5'-phosphate synthase pdxS subunit: pdxS (LC087_13800); pyridoxal 5'-phosphate synthase pdxT subunit: pdxT (LC087_13805).
- 2-Oxoadipate <=> Glutaryl-CoA. 2-Oxoadipate + CoA + NAD+ <=> Glutaryl-CoA + CO2 + NADH + H+ (R01933, EC 1.2.1.-). Catalysed by dihydrolipoyl dehydrogenase: lpdA; 2-oxoglutarate dehydrogenase E2 component (dihydrolipoamide succinyltransferase): odhB.
- Malonyl-[acyl-carrier protein] + Hexadecanoyl-[acp] <=> 3-Oxostearoyl-[acp]. Hexadecanoyl-[acp] + Malonyl-[acyl-carrier protein] <=> 3-Oxostearoyl-[acp] + Acyl-carrier protein + CO2 (R07762, EC 2.3.1.179). Catalysed by 3-oxoacyl-[acyl-carrier-protein] synthase II: fabF.
- 3-Oxostearoyl-[acp] <=> (3R)-3-Hydroxyoctadecanoyl-[acyl-carrier protein]. 3-Oxostearoyl-[acp] + NADPH + H+ <=> (3R)-3-Hydroxyoctadecanoyl-[acyl-carrier protein] + NADP+ (R07763, EC 1.1.1.100). Catalysed by 3-oxoacyl-[acyl-carrier protein] reductase: LC087_01825, LC087_04770, fabG, LC087_08930.
- (3R)-3-Hydroxyoctadecanoyl-[acyl-carrier protein] <=> (2E)-Octadecenoyl-[acp]. (3R)-3-Hydroxyoctadecanoyl-[acyl-carrier protein] <=> (2E)-Octadecenoyl-[acp] + H2O (R07764, EC 2.3.1.-, 4.2.1.-). Catalysed by 3-hydroxyacyl-[acyl-carrier-protein] dehydratase: fabZ.
- (2E)-Octadecenoyl-[acp] <=> Octadecanoyl-[acyl-carrier protein]. (2E)-Octadecenoyl-[acp] + NADH + H+ <=> Octadecanoyl-[acyl-carrier protein] + NAD+ (R07765, EC 1.3.1.9). Catalysed by enoyl-[acyl-carrier protein] reductase I: fabI.
- Octanoic acid <=> [Lipoyl-carrier protein E2]-N6-octanoyl-L-lysine. ATP + Octanoic acid + Lipoyl-carrier protein E2 <=> [Lipoyl-carrier protein E2]-N6-octanoyl-L-lysine + AMP + Diphosphate (R12429, EC 6.3.1.20). Catalysed by lipoate---protein ligase: LC087_01070.
- CoA <=> Acyl-carrier protein. CoA + Apo-[acyl-carrier protein] <=> Adenosine 3',5'-bisphosphate + Acyl-carrier protein (R01625, EC 2.7.8.7, 2.7.8.-). Catalysed by holo-[acyl-carrier protein] synthase: acpS (LC087_15480); 4'-phosphopantetheinyl transferase: LC087_06615.
- Butanoyl-CoA <=> Acetoacetyl-CoA. Butanoyl-CoA + Acetoacetate <=> Butanoic acid + Acetoacetyl-CoA (R01365, EC 2.8.3.9). Catalysed by acetate CoA/acetoacetate CoA-transferase beta subunit: LC087_03785.
- Acetoacetyl-CoA <=> Acetoacetate. Succinyl-CoA + Acetoacetate <=> Succinate + Acetoacetyl-CoA (R00410, EC 2.8.3.5). Catalysed by 3-oxoacid CoA-transferase subunit A: LC087_06755; 3-oxoacid CoA-transferase subunit B: LC087_06750.
- Acetoacetyl-CoA <=> Acetoacetate. Acetoacetyl-CoA + Acetate <=> Acetoacetate + Acetyl-CoA (R01359, EC 2.8.3.8). Catalysed by acetate CoA/acetoacetate CoA-transferase beta subunit: LC087_03785.
- Acetoacetyl-CoA <=> (S)-3-Hydroxybutanoyl-CoA. (S)-3-Hydroxybutanoyl-CoA + NADP+ <=> Acetoacetyl-CoA + NADPH + H+ (R01976, EC 1.1.1.157). Catalysed by 3-hydroxybutyryl-CoA dehydrogenase: LC087_02960, LC087_12610.
- Propanoyl-CoA <=> 2-Methylacetoacetyl-CoA. Propanoyl-CoA + Acetyl-CoA <=> CoA + 2-Methylacetoacetyl-CoA (R00927, EC 2.3.1.16). Catalysed by acetyl-CoA acyltransferase: LC087_04305.
- Propanoyl-CoA <=> Enzyme N6-(S-propyldihydrolipoyl)lysine. Propanoyl-CoA + Enzyme N6-(dihydrolipoyl)lysine <=> CoA + Enzyme N6-(S-propyldihydrolipoyl)lysine (R10998, EC 2.3.1.168). Catalysed by 2-oxoisovalerate dehydrogenase E2 component (dihydrolipoyl transacylase): LC087_07030.
- L-Glutamate <=> L-Glutamine. L-Glutamine + H2O <=> L-Glutamate + Ammonia (R00256, EC 3.5.1.2, 6.3.5.5). Catalysed by glutaminase: glsA (LC087_05825); carbamoyl-phosphate synthase large subunit: carB; carbamoyl-phosphate synthase small subunit: LC087_05455; phosphoribosylformylglycinamidine synthase subunit PurQ / glutaminase: purQ.
- Glycine <=> L-2-Amino-3-oxobutanoic acid. Acetyl-CoA + Glycine <=> CoA + L-2-Amino-3-oxobutanoic acid (R00371, EC 2.3.1.29). Catalysed by glycine C-acetyltransferase: LC087_13105.
- Acetaldehyde <=> Acetate. Acetaldehyde + NAD+ + H2O <=> Acetate + NADH + H+ (R00710, EC 1.2.1.3). Catalysed by aldehyde dehydrogenase (NAD+): LC087_10120.
- Acetyl phosphate <=> Acetate. Acetyl phosphate + H2O <=> Acetate + Orthophosphate (R00317, EC 3.6.1.7). Catalysed by acylphosphatase: LC087_17180.
- Pyruvate <=> Acetyl-CoA. Pyruvate + CoA + NAD+ <=> Acetyl-CoA + CO2 + NADH + H+ (R00209, EC 1.2.1.104). Catalysed by pyruvate dehydrogenase E1 component subunit beta: LC087_03620; dihydrolipoyl dehydrogenase: lpdA; pyruvate dehydrogenase E2 component (dihydrolipoyllysine-residue acetyltransferase): LC087_03625.
- Pyruvate <=> Acetyl-CoA. Acetyl-CoA + Formate <=> CoA + Pyruvate (R00212, EC 2.3.1.54). Catalysed by formate C-acetyltransferase: pflB (LC087_17410).
- Pyruvate <=> L-Cysteine. L-Cysteine + H2O <=> Hydrogen sulfide + Pyruvate + Ammonia (R00782, EC 4.4.1.1, 4.4.1.13). Catalysed by cysteine-S-conjugate beta-lyase: LC087_09880; cystathionine gamma-lyase / homocysteine desulfhydrase: LC087_07935.
- L-Cystine <=> Thiocysteine. L-Cystine + H2O <=> Pyruvate + Ammonia + Thiocysteine (R02408, EC 4.4.1.1, 4.4.1.13). Catalysed by cysteine-S-conjugate beta-lyase: LC087_09880; cystathionine gamma-lyase / homocysteine desulfhydrase: LC087_07935.
- D-Alanine <=> D-Alanyl-D-alanine. ATP + 2 D-Alanine <=> ADP + Orthophosphate + D-Alanyl-D-alanine (R01150, EC 6.3.2.4). Catalysed by D-alanine-D-alanine ligase: LC087_15430.
- L-Cysteine <=> D-Cysteine (R00903, EC 5.1.1.10). Catalysed by amino-acid racemase: LC087_16600.
- L-Cysteine + [Enzyme]-cysteine <=> [Enzyme]-S-sulfanylcysteine. [Enzyme]-cysteine + L-Cysteine <=> [Enzyme]-S-sulfanylcysteine + L-Alanine (R07460, EC 2.8.1.7). Catalysed by cysteine desulfurase: LC087_08060, LC087_08245, LC087_09005, LC087_18375.
- Taurine <=> Sulfoacetaldehyde. Taurine + Pyruvate <=> Sulfoacetaldehyde + L-Alanine (R05652, EC 2.6.1.77). Catalysed by taurine-pyruvate aminotransferase: LC087_04075.
- Oxaloacetate <=> L-Aspartate. L-Aspartate + H2O + Oxygen <=> Oxaloacetate + Ammonia + Hydrogen peroxide (R00357, EC 1.4.3.16). Catalysed by L-aspartate oxidase: nadB.
- 2-Oxoglutarate <=> Succinyl-CoA. 2-Oxoglutarate + CoA + NAD+ <=> Succinyl-CoA + CO2 + NADH + H+ (R08549, EC 1.2.1.105). Catalysed by dihydrolipoyl dehydrogenase: lpdA; 2-oxoglutarate dehydrogenase E2 component (dihydrolipoamide succinyltransferase): odhB.
- D-Glutamate <=> D-Glutamine. D-Glutamine + H2O <=> D-Glutamate + Ammonia (R01579, EC 3.5.1.2). Catalysed by glutaminase: glsA; phosphoribosylformylglycinamidine synthase subunit PurQ / glutaminase: purQ.
- L-Glutamine <=> D-Glutamine (R00579, EC 5.1.1.10). Catalysed by amino-acid racemase: LC087_16600.
- 2-Methylpropanoyl-CoA <=> 2-Methylprop-2-enoyl-CoA. 2-Methylpropanoyl-CoA + Acceptor <=> 2-Methylprop-2-enoyl-CoA + Reduced acceptor (R02661, EC 1.3.8.1). Catalysed by butyryl-CoA dehydrogenase: LC087_12600.
- (S)-Methylmalonate semialdehyde <=> Methylmalonate. (S)-Methylmalonate semialdehyde + NAD+ + H2O <=> Methylmalonate + NADH + H+ (R03869, EC 1.2.1.3). Catalysed by aldehyde dehydrogenase (NAD+): LC087_10120.
- 2-Methylpropanoyl-CoA <=> [Dihydrolipoyllysine-residue (2-methylpropanoyl)transferase] S-(2-methylpropanoyl)dihydrolipoyllysine. 2-Methylpropanoyl-CoA + Enzyme N6-(dihydrolipoyl)lysine <=> CoA + [Dihydrolipoyllysine-residue (2-methylpropanoyl)transferase] S-(2-methylpropanoyl)dihydrolipoyllysine (R02662, EC 2.3.1.168). Catalysed by 2-oxoisovalerate dehydrogenase E2 component (dihydrolipoyl transacylase): LC087_07030.
- 4-Hydroxyphenylacetate <=> 3,4-Dihydroxyphenylacetate. 4-Hydroxyphenylacetate + Oxygen + NADH + H+ <=> 3,4-Dihydroxyphenylacetate + NAD+ + H2O (R02698, EC 1.14.14.9). Catalysed by 4-hydroxyphenylacetate 3-monooxygenase: hpaB (LC087_09970).
- Itaconate <=> Itaconyl-CoA. ATP + Itaconate + CoA <=> ADP + Orthophosphate + Itaconyl-CoA (R02404, EC 6.2.1.5). Catalysed by succinyl-CoA synthetase alpha subunit: sucD; succinyl-CoA synthetase beta subunit: sucC.
- Glycerone phosphate <=> Methylglyoxal. Glycerone phosphate <=> Methylglyoxal + Orthophosphate (R01016, EC 4.2.3.3). Catalysed by methylglyoxal synthase: mgsA (LC087_06165).
- GTP <=> Guanosine 3'-diphosphate 5'-triphosphate. ATP + GTP <=> AMP + Guanosine 3'-diphosphate 5'-triphosphate (R00429, EC 2.7.6.5). Catalysed by GTP pyrophosphokinase: LC087_01655.
- Guanosine <=> Guanine. Guanosine + H2O <=> Guanine + D-Ribose (R01677, EC 3.2.2.1). Catalysed by purine nucleosidase: LC087_17365.
- Guanine <=> GMP. GMP + Diphosphate <=> Guanine + 5-Phospho-alpha-D-ribose 1-diphosphate (R01229, EC 2.4.2.8). Catalysed by hypoxanthine phosphoribosyltransferase: hpt (LC087_14140).
- Xanthosine <=> Xanthine. Xanthosine + H2O <=> Xanthine + D-Ribose (R02143, EC 3.2.2.1). Catalysed by purine nucleosidase: LC087_17365.
- Xanthine <=> Xanthosine 5'-phosphate. Xanthosine 5'-phosphate + Diphosphate <=> Xanthine + 5-Phospho-alpha-D-ribose 1-diphosphate (R02142, EC 2.4.2.8). Catalysed by hypoxanthine phosphoribosyltransferase: hpt.
- Xanthosine <=> Xanthine. Xanthosine + Orthophosphate <=> Xanthine + alpha-D-Ribose 1-phosphate (R02297, EC 2.4.2.1). Catalysed by purine-nucleoside phosphorylase: LC087_06690; purine-nucleoside phosphorylase: deoD.
- dGTP <=> dGMP. dGTP + H2O <=> dGMP + Diphosphate (R01855, EC 3.6.1.-). Catalysed by XTP/dITP diphosphohydrolase: LC087_08540.
- Deoxyguanosine <=> dGMP. ATP + Deoxyguanosine <=> ADP + dGMP (R01967, EC 2.7.1.113). Catalysed by deoxyguanosine kinase: LC087_13840.
- Deoxyguanosine <=> Guanine. Deoxyguanosine + Orthophosphate <=> Guanine + 2-Deoxy-D-ribose 1-phosphate (R01969, EC 2.4.2.1). Catalysed by purine-nucleoside phosphorylase: LC087_06690; purine-nucleoside phosphorylase: deoD.
- Dihydrofolate <=> Folate. Dihydrofolate + NAD+ <=> Folate + NADH + H+ (R02235, EC 1.5.1.3). Catalysed by dihydrofolate reductase: LC087_05895.
- Folate <=> Tetrahydrofolate. Tetrahydrofolate + 2 NAD+ <=> Folate + 2 NADH + 2 H+ (R00937, EC 1.5.1.3). Catalysed by dihydrofolate reductase: LC087_05895.
- Tetrahydrofolate <=> 10-Formyltetrahydrofolate. 10-Formyltetrahydrofolate + H2O <=> Formate + Tetrahydrofolate (R00944, EC 3.5.1.10). Catalysed by formyltetrahydrofolate deformylase: purU (LC087_17340).
- Tetrahydrofolate <=> 10-Formyltetrahydrofolate. L-Methionyl-tRNA + 10-Formyltetrahydrofolate <=> Tetrahydrofolate + N-Formylmethionyl-tRNA (R03940, EC 2.1.2.9). Catalysed by methionyl-tRNA formyltransferase: fmt (LC087_05335).
- Tetrahydrofolate <=> 5,10-Methenyltetrahydrofolate. 5'-Phosphoribosylglycinamide + 5,10-Methenyltetrahydrofolate + H2O <=> 5'-Phosphoribosyl-N-formylglycinamide + Tetrahydrofolate (R04326, EC 2.1.2.2). Catalysed by phosphoribosylglycinamide formyltransferase 1: purN.
- Folate <=> Tetrahydrofolate. Tetrahydrofolate + 2 NADP+ <=> Folate + 2 NADPH + 2 H+ (R00940, EC 1.5.1.3). Catalysed by dihydrofolate reductase: LC087_05895.
- Dihydrofolate <=> Folate. Dihydrofolate + NADP+ <=> Folate + NADPH + H+ (R02236, EC 1.5.1.3). Catalysed by dihydrofolate reductase: LC087_05895.
- P1,P4-Bis(5'-adenosyl)tetraphosphate <=> ADP. P1,P4-Bis(5'-adenosyl)tetraphosphate + H2O <=> 2 ADP (R00125, EC 3.6.1.41). Catalysed by bis(5'-nucleosyl)-tetraphosphatase (symmetrical): yqeK (LC087_07890).
- Adenosine <=> Adenine. Adenosine + H2O <=> Adenine + D-Ribose (R01245, EC 3.2.2.1). Catalysed by purine nucleosidase: LC087_17365.
- Adenosine <=> Adenine. Adenosine + Orthophosphate <=> Adenine + alpha-D-Ribose 1-phosphate (R01561, EC 2.4.2.1). Catalysed by purine-nucleoside phosphorylase: LC087_06690; purine-nucleoside phosphorylase: deoD; purine-nucleoside/S-methyl-5'-thioadenosine phosphorylase / adenosine deaminase: pgeF.
- AMP <=> Adenine. AMP + Diphosphate <=> Adenine + 5-Phospho-alpha-D-ribose 1-diphosphate (R00190, EC 2.4.2.7). Catalysed by adenine phosphoribosyltransferase: LC087_08130.
- dADP <=> dAMP. ATP + dAMP <=> ADP + dADP (R01547, EC 2.7.4.3). Catalysed by adenylate kinase: LC087_14570.
- Deoxyadenosine <=> Adenine. Deoxyadenosine + Orthophosphate <=> Adenine + 2-Deoxy-D-ribose 1-phosphate (R02557, EC 2.4.2.1). Catalysed by purine-nucleoside phosphorylase: LC087_06690; purine-nucleoside phosphorylase: deoD.
- dAMP <=> Deoxyadenosine. ATP + Deoxyadenosine <=> ADP + dAMP (R02089, EC 2.7.1.76). Catalysed by deoxyadenosine/deoxycytidine kinase: LC087_13835.
- L-Methionine <=> L-Methionine S-oxide. L-Methionine + Thioredoxin disulfide + H2O <=> L-Methionine S-oxide + Thioredoxin (R02025, EC 1.8.4.14). Catalysed by L-methionine (R)-S-oxide reductase: LC087_09030.
- Cob(I)yrinate a,c diamide <=> Adenosyl cobyrinate a,c diamide. Cob(I)yrinate a,c diamide + ATP <=> Adenosyl cobyrinate a,c diamide + Triphosphate (R05220, EC 2.5.1.17). Catalysed by cob(I)alamin adenosyltransferase: LC087_06510.
- 1-(5'-Phosphoribosyl)-5-amino-4-imidazolecarboxamide <=> 5-Amino-4-imidazolecarboxyamide. 1-(5'-Phosphoribosyl)-5-amino-4-imidazolecarboxamide + Diphosphate <=> 5-Amino-4-imidazolecarboxyamide + 5-Phospho-alpha-D-ribose 1-diphosphate (R04378, EC 2.4.2.7). Catalysed by adenine phosphoribosyltransferase: LC087_08130.
- Inosine <=> Hypoxanthine. Inosine + H2O <=> Hypoxanthine + D-Ribose (R01770, EC 3.2.2.1). Catalysed by purine nucleosidase: LC087_17365.
- Hypoxanthine <=> Adenine. Adenine + H2O <=> Hypoxanthine + Ammonia (R01244, EC 3.5.4.2). Catalysed by adenine deaminase: LC087_16185.
- Hypoxanthine <=> Deoxyinosine. Deoxyinosine + Orthophosphate <=> Hypoxanthine + 2-Deoxy-D-ribose 1-phosphate (R02748, EC 2.4.2.1). Catalysed by purine-nucleoside phosphorylase: LC087_06690; purine-nucleoside phosphorylase: deoD.
- IMP <=> Hypoxanthine. IMP + Diphosphate <=> Hypoxanthine + 5-Phospho-alpha-D-ribose 1-diphosphate (R01132, EC 2.4.2.8). Catalysed by hypoxanthine phosphoribosyltransferase: hpt.
- Dimethylallyl diphosphate <=> tRNA containing 6-isopentenyladenosine. Dimethylallyl diphosphate + tRNA adenine <=> Diphosphate + tRNA containing 6-isopentenyladenosine (R01122, EC 2.5.1.75). Catalysed by tRNA dimethylallyltransferase: miaA (LC087_04655).
- 3-Methyl-2-oxobutanoic acid <=> L-Valine. L-Valine + H2O + NAD+ <=> 3-Methyl-2-oxobutanoic acid + Ammonia + NADH + H+ (R01434, EC 1.4.1.9). Catalysed by leucine dehydrogenase: bcd (LC087_07055).
- 3-Methyl-2-oxobutanoic acid <=> [Dihydrolipoyllysine-residue (2-methylpropanoyl)transferase] S-(2-methylpropanoyl)dihydrolipoyllysine. 3-Methyl-2-oxobutanoic acid + Enzyme N6-(lipoyl)lysine <=> [Dihydrolipoyllysine-residue (2-methylpropanoyl)transferase] S-(2-methylpropanoyl)dihydrolipoyllysine + CO2 (R01701, EC 1.2.4.4). Catalysed by 2-oxoisovalerate dehydrogenase E1 component subunit alpha: LC087_07040; 2-oxoisovalerate dehydrogenase E1 component subunit beta: LC087_07035.
- 2-Oxobutanoate <=> Propanoyl-CoA. 2-Oxobutanoate + CoA <=> Propanoyl-CoA + Formate (R06987, EC 2.3.1.54). Catalysed by formate C-acetyltransferase: pflB.
- 2-Oxobutanoate <=> 2-(alpha-Hydroxypropyl)thiamine diphosphate. 2-Oxobutanoate + Thiamin diphosphate <=> 2-(alpha-Hydroxypropyl)thiamine diphosphate + CO2 (R10996, EC 1.2.4.4). Catalysed by 2-oxoisovalerate dehydrogenase E1 component subunit alpha: LC087_07040; 2-oxoisovalerate dehydrogenase E1 component subunit beta: LC087_07035.
- 2-(alpha-Hydroxypropyl)thiamine diphosphate <=> Enzyme N6-(S-propyldihydrolipoyl)lysine. 2-(alpha-Hydroxypropyl)thiamine diphosphate + Enzyme N6-(lipoyl)lysine <=> Enzyme N6-(S-propyldihydrolipoyl)lysine + Thiamin diphosphate (R10997, EC 1.2.4.4). Catalysed by 2-oxoisovalerate dehydrogenase E1 component subunit alpha: LC087_07040; 2-oxoisovalerate dehydrogenase E1 component subunit beta: LC087_07035.
- (S)-3-Methyl-2-oxopentanoic acid <=> L-Isoleucine. L-Isoleucine + NAD+ + H2O <=> (S)-3-Methyl-2-oxopentanoic acid + Ammonia + NADH + H+ (R02196, EC 1.4.1.9). Catalysed by leucine dehydrogenase: bcd.
- (S)-3-Methyl-2-oxopentanoic acid <=> [Dihydrolipoyllysine-residue (2-methylpropanoyl)transferase] S-(2-methylbutanoyl)dihydrolipoyllysine. (S)-3-Methyl-2-oxopentanoic acid + Enzyme N6-(lipoyl)lysine <=> [Dihydrolipoyllysine-residue (2-methylpropanoyl)transferase] S-(2-methylbutanoyl)dihydrolipoyllysine + CO2 (R04225, EC 1.2.4.4). Catalysed by 2-oxoisovalerate dehydrogenase E1 component subunit alpha: LC087_07040; 2-oxoisovalerate dehydrogenase E1 component subunit beta: LC087_07035.
- (S)-2-Methylbutanoyl-CoA <=> [Dihydrolipoyllysine-residue (2-methylpropanoyl)transferase] S-(2-methylbutanoyl)dihydrolipoyllysine. (S)-2-Methylbutanoyl-CoA + Enzyme N6-(dihydrolipoyl)lysine <=> CoA + [Dihydrolipoyllysine-residue (2-methylpropanoyl)transferase] S-(2-methylbutanoyl)dihydrolipoyllysine (R03174, EC 2.3.1.168). Catalysed by 2-oxoisovalerate dehydrogenase E2 component (dihydrolipoyl transacylase): LC087_07030.
- D-Fructose <=> D-Fructose 6-phosphate. ATP + D-Fructose <=> ADP + D-Fructose 6-phosphate (R00760, EC 2.7.1.4). Catalysed by fructokinase: LC087_17095.
- D-Fructose 1-phosphate <=> Glycerone phosphate. D-Fructose 1-phosphate <=> Glycerone phosphate + D-Glyceraldehyde (R02568, EC 4.1.2.13). Catalysed by fructose-bisphosphate aldolase, class II: LC087_12570.
- D-Fructose 1-phosphate <=> D-Fructose 1,6-bisphosphate. ATP + D-Fructose 1-phosphate <=> ADP + D-Fructose 1,6-bisphosphate (R13203, EC 2.7.1.56). Catalysed by 1-phosphofructokinase: pfkB (LC087_10855).
- beta-D-Glucose <=> beta-D-Glucose 6-phosphate. ATP + beta-D-Glucose <=> ADP + beta-D-Glucose 6-phosphate (R01600, EC 2.7.1.2). Catalysed by glucokinase: LC087_07460.
- alpha-D-Glucose <=> Dextrin. Dextrin + H2O <=> D-Glucose + Dextrin (R01791, EC 3.2.1.10). Catalysed by oligo-1,6-glucosidase: LC087_00370.
- CTP <=> CMP. CTP + H2O <=> CMP + Diphosphate (R00515, EC 3.6.1.-). Catalysed by nucleoside triphosphate pyrophosphatase: LC087_08335.
- CMP <=> Cytidine. ATP + Cytidine <=> ADP + CMP (R00513, EC 2.7.1.48). Catalysed by uridine kinase: udk (LC087_07985), LC087_14870.
- CMP <=> Cytidine. UTP + Cytidine <=> UDP + CMP (R00516). Catalysed by uridine kinase: udk, LC087_14870.
- CMP <=> Cytidine. GTP + Cytidine <=> GDP + CMP (R00517, EC 2.7.1.48). Catalysed by uridine kinase: udk, LC087_14870.
- CMP <=> Cytidine. dATP + Cytidine <=> dADP + CMP (R01548). Catalysed by uridine kinase: udk, LC087_14870.
- CMP <=> Cytidine. dGTP + Cytidine <=> dGDP + CMP (R02091). Catalysed by uridine kinase: udk, LC087_14870.
- CMP <=> Cytidine. dCTP + Cytidine <=> dCDP + CMP (R02371). Catalysed by uridine kinase: udk, LC087_14870.
- CMP <=> Cytidine. dUTP + Cytidine <=> dUDP + CMP (R02372). Catalysed by uridine kinase: udk, LC087_14870.
- CDP <=> CMP. ATP + CMP <=> ADP + CDP (R00512, EC 2.7.4.25). Catalysed by CMP/dCMP kinase: cmk (LC087_06380).
- dUMP <=> dCMP. dCMP + H2O <=> dUMP + Ammonia (R01663, EC 3.5.4.12). Catalysed by dCMP deaminase: LC087_07865.
- L-Lysine <=> (3S)-3,6-Diaminohexanoate (R00461, EC 5.4.3.2). Catalysed by lysine 2,3-aminomutase: ablA (LC087_03810).
- L-Serine <=> D-Serine (R00589, EC 5.1.1.10). Catalysed by amino-acid racemase: LC087_16600.
- L-Serine <=> Dehydroalanine. L-Serine <=> Dehydroalanine + H2O (R00590, EC 4.3.1.17). Catalysed by L-serine dehydratase: sdaAA, sdaAB.
- Chitin <=> N-Acetyl-D-glucosamine. Chitin + H2O <=> N-Acetyl-D-glucosamine + Chitin (R01206, EC 3.2.1.14). Catalysed by chitinase: LC087_15025.
- Chitin <=> Chitobiose. Chitin + H2O <=> Chitobiose + Chitin (R02334, EC 3.2.1.14). Catalysed by chitinase: LC087_15025.
- Uroporphyrinogen I <=> Coproporphyrinogen I. Uroporphyrinogen I <=> Coproporphyrinogen I + 4 CO2 (R04972, EC 4.1.1.37). Catalysed by uroporphyrinogen decarboxylase: hemE.
- Heme <=> Heme O. Heme + H2O + trans,trans-Farnesyl diphosphate <=> Heme O + Diphosphate (R07411, EC 2.5.1.141). Catalysed by heme o synthase: cyoE (LC087_05800).
- Heme O <=> Heme A. Heme O + H2O + 2 Acceptor <=> Heme A + 2 Reduced acceptor (R07412, EC 1.17.99.9). Catalysed by heme a synthase: LC087_05805.
- Hydroxyproline <=> L-1-Pyrroline-3-hydroxy-5-carboxylate. Hydroxyproline + NAD+ <=> L-1-Pyrroline-3-hydroxy-5-carboxylate + NADH + H+ (R03291, EC 1.5.1.2). Catalysed by pyrroline-5-carboxylate reductase: proC.
- Hydroxyproline <=> L-1-Pyrroline-3-hydroxy-5-carboxylate. Hydroxyproline + NADP+ <=> L-1-Pyrroline-3-hydroxy-5-carboxylate + NADPH + H+ (R03293, EC 1.5.1.2). Catalysed by pyrroline-5-carboxylate reductase: proC.
- alpha-D-Ribose 1-phosphate <=> D-Ribose 5-phosphate (R01057, EC 5.4.2.7). Catalysed by phosphopentomutase: deoB (LC087_06695).
- UMP <=> UTP. UTP + H2O <=> UMP + Diphosphate (R00662, EC 3.6.1.-). Catalysed by nucleoside triphosphate pyrophosphatase: LC087_08335.
- UMP <=> Uracil. UMP + Diphosphate <=> Uracil + 5-Phospho-alpha-D-ribose 1-diphosphate (R00966, EC 2.4.2.9). Catalysed by uracil phosphoribosyltransferase: upp (LC087_12275); pyrimidine operon attenuation protein / uracil phosphoribosyltransferase: pyrR (LC087_05470).
- UMP <=> Uridine. UTP + Uridine <=> UDP + UMP (R00967). Catalysed by uridine kinase: udk, LC087_14870.
- UMP <=> Uridine. GTP + Uridine <=> GDP + UMP (R00968, EC 2.7.1.48). Catalysed by uridine kinase: udk, LC087_14870.
- UMP <=> Uridine. ITP + Uridine <=> IDP + UMP (R00970). Catalysed by uridine kinase: udk, LC087_14870.
- UMP <=> Uridine. dGTP + Uridine <=> dGDP + UMP (R01880). Catalysed by uridine kinase: udk, LC087_14870.
- UMP <=> Uridine. dTTP + Uridine <=> dTDP + UMP (R02097). Catalysed by uridine kinase: udk, LC087_14870.
- UMP <=> Uridine. dCTP + Uridine <=> dCDP + UMP (R02327). Catalysed by uridine kinase: udk, LC087_14870.
- UMP <=> Uridine. dUTP + Uridine <=> dUDP + UMP (R02332). Catalysed by uridine kinase: udk, LC087_14870.
- Thiamin diphosphate <=> Thiamin monophosphate. Thiamin diphosphate + H2O <=> Thiamin monophosphate + Orthophosphate (R00615, EC 3.6.1.-). Catalysed by ribosome biogenesis GTPase / thiamine phosphate phosphatase: rsgA.
